Pathway: Styrene degradation - Altererythrobacter sp. BO-6
KEGG pathway alh00643
Organism: Altererythrobacter sp. BO-6 (Prokaryotes > Bacteria > Alphaproteobacteria > Altererythrobacter)
Genes are placed on KEGG's reference pathway by orthology. The organism may not use every step.
Class: Metabolism > Xenobiotics biodegradation and metabolism

Reactions:
* 4-Maleylacetoacetate <=> 4-Fumarylacetoacetate (R03181, EC 5.2.1.2). Catalysed by maleylacetoacetate isomerase: maiA (G6N82_13060).
* Acrylamide => Acrylic acid. Acrylic acid + Ammonia <=> Acrylamide + H2O (R05551, EC 3.5.1.4). Catalysed by amidase: G6N82_12010, G6N82_14215, G6N82_05305.
* Phenylacetaldehyde => Phenylacetic acid. Phenylacetaldehyde + NAD+ + H2O <=> Phenylacetic acid + NADH + H+ (R02536, EC 1.2.1.39). Catalysed by phenylacetaldehyde dehydrogenase: G6N82_05135.
* 2-Phenylacetamide => Phenylacetic acid. 2-Phenylacetamide + H2O <=> Phenylacetic acid + Ammonia (R02540, EC 3.5.1.4). Catalysed by amidase: G6N82_12010, G6N82_14215, G6N82_05305.
